# Cardiolipin Biosynthesis CL(i-14:0/i-14:0/19:0/i-21:0) (PW530967)

Organism: Mus musculus
Category: Metabolic
Propagated by homology from PW402175

## Description
Cardiolipin (CL) is an important component of the inner mitochondrial membrane where it constitutes about 20% of the total lipid composition. It is essential for the optimal function of numerous enzymes that are involved in mitochondrial energy metabolism (Wikipedia). Cardiolipin biosynthesis occurs mainly in the mitochondria, but there also exists an alternative synthesis route for CDP-diacylglycerol that takes place in the endoplasmic reticulum. This second route may supplement this pathway. All membrane-localized enzymes are coloured dark green in the image. First, dihydroxyacetone phosphate (or glycerone phosphate) from glycolysis is used by the cytosolic enzyme glycerol-3-phosphate dehydrogenase [NAD(+)] to synthesize sn-glycerol 3-phosphate. Second, the mitochondrial outer membrane enzyme glycerol-3-phosphate acyltransferase esterifies an acyl-group to the sn-1 position of sn-glycerol 3-phosphate to form 1-acyl-sn-glycerol 3-phosphate (lysophosphatidic acid or LPA). Third, the enzyme 1-acyl-sn-glycerol-3-phosphate acyltransferase converts LPA into phosphatidic acid (PA or 1,2-diacyl-sn-glycerol 3-phosphate) by esterifying an acyl-group to the sn-2 position of the glycerol backbone. PA is then transferred to the inner mitochondrial membrane to continue cardiolipin synthesis. Fourth, magnesium-dependent phosphatidate cytidylyltransferase catalyzes the conversion of PA into CDP-diacylglycerol. Fifth, CDP-diacylglycerol--glycerol-3-phosphate 3-phosphatidyltransferase synthesizes phosphatidylglycerophosphate (PGP). Sixth, phosphatidylglycerophosphatase and protein-tyrosine phosphatase dephosphorylates PGP to form phosphatidylglycerol (PG). Last, cardiolipin synthase catalyzes the synthesis of cardiolipin by transferring a phosphatidyl group from a second CDP-diacylglycerol to PG. It requires a divalent metal cation cofactor.

## Reactions among these elements
1. Dihydroxyacetone phosphate + NADH => Glycerol 3-phosphate + NAD; catalyst: Glycerol-3-phosphate dehydrogenase [NAD(+)], cytoplasmic (Gpd1)
2. Isotetradecanoyl-CoA + Glycerol 3-phosphate => Coenzyme A + LysoPA(i-14:0/0:0); catalyst: Glycerol-3-phosphate acyltransferase
3. LysoPA(i-14:0/0:0) + Isotetradecanoyl-CoA => PA(i-14:0/i-14:0) + Coenzyme A; catalyst: 1-Acyl-sn-glycerol-3-phosphate acyltransferase epsilon
4. Cytidine triphosphate + PA(i-14:0/i-14:0) => Pyrophosphate + CDP-DG(i-14:0/i-14:0); catalyst: Phosphatidate cytidylyltransferase 2
5. CDP-DG(i-14:0/i-14:0) + Glycerol 3-phosphate => PGP(i-14:0/i-14:0) + Cytidine monophosphate; catalyst: CDP-diacylglycerol--glycerol-3-phosphate 3-phosphatidyltransferase, mitochondrial

## Proteins
Glycerol-3-phosphate dehydrogenase [NAD(+)], cytoplasmic (Gpd1, P13707); Glycerol-3-phosphate dehydrogenase [NAD(+)], cytoplasmic (Gpd1, Q5DTS5); 1-Acyl-sn-glycerol-3-phosphate acyltransferase epsilon (Agpat5, Q9D1E8); 1-acyl-sn-glycerol-3-phosphate acyltransferase epsilon (Agpat5, Q8CGN6); Phosphatidate cytidylyltransferase 2 (Cds2, Q99L43); Phosphatidate cytidylyltransferase 2 (Cds2, Q6NSU1); CDP-diacylglycerol--glycerol-3-phosphate 3-phosphatidyltransferase, mitochondrial (Pgs1, Q8BHF7); CDP-diacylglycerol--glycerol-3-phosphate 3-phosphatidyltransferase, mitochondrial (Pgs1, Q8R4R7); Phosphatidylglycerophosphatase and protein-tyrosine phosphatase 1 (Ptpmt1, Q66GT5); Phosphatidylglycerophosphatase and protein-tyrosine phosphatase 1 (Ptpmt1, Q9D622); Glycerol-3-phosphate acyltransferase; Cardiolipin synthase

## Genes in the diagram
Gpam, Crls1

## Metabolites
CDP-DG(i-14:0/i-14:0); Coenzyme A; Cytidine monophosphate; Cytidine triphosphate; Dihydroxyacetone phosphate; Glycerol 3-phosphate; Hydrogen Ion; Isotetradecanoyl-CoA; LysoPA(i-14:0/0:0); NAD; NADH; PA(i-14:0/i-14:0); PG(16:0/16:0); PGP(i-14:0/i-14:0); Phosphate; Pyrophosphate; Water